One subsystem of Clostridium_innocuum_HFG2 (aitorres2/Analysis-of-Metabolic-Interactions-in-a-Synthetic-Consortium-Including-Butyrogenic-Gut-Microbes), a genome-scale metabolic model of [Clostridium] innocuum: 5 reactions and 3 genes.

- ATP + L-Glutamate <-> ADP + L-Glutamyl 5-phosphate in the cytosol. ATP:L-glutamate 5-phosphotransferase (EC 2.7.2.11), encoded by contig_30_28201_27431.
- H+ + NADPH + L-Glutamyl 5-phosphate -> Phosphate + NADP + L-Glutamate5-semialdehyde in the cytosol. L-glutamate-5-semialdehyde:NADP+ 5-oxidoreductase (phosphorylating) (EC 1.2.1.41), encoded by contig_30_27379_26168.
- L-Glutamate5-semialdehyde -> H2O + H+ + 1-Pyrroline-5-carboxylate in the cytosol. L-glutamate 5-semialdehyde dehydratase (spontaneous), no gene assigned.
- NADPH + L-Glutamyl 1-phosphate -> Phosphate + NADP + L-Glutamate1-semialdehyde in the cytosol. (S)-4-Amino-5-oxopentanoate:NADP+ 5-oxidoreductase (EC 1.2.1.41), encoded by contig_30_27379_26168.
- L-Proline + Ubiquinone-8 -> H+ + 1-Pyrroline-5-carboxylate + Ubiquinol-8 in the cytosol. proline oxidase (EC 1.5.1.2), encoded by contig_30_36273_37076.

Subsystem: L-Ndelta-acetylornithine biosynthesis